AGORA2 Bacillus cereus VD115: Purine synthesis
Organism: Bacillus cereus VD115
11 reactions and 13 genes.

1. adenylsuccinate lyase (ADSL1r), EC 4.3.2.2
   N6-(1,2-Dicarboxyethyl)-AMP <=> AMP + Fumarate  (cytosol)
   Genes: (WP_000610752.1 or IIO_RS26765) or (WP_000610752.1 or IIO_RS26765)

2. adenylosuccinate lyase (ADSL2r), EC 4.3.2.2
   (S)-2-[5-Amino-1-(5-phospho-D-ribosyl)imidazole-4-carboxamido]succinate <=> 5-Amino-1-(5-Phospho-D-ribosyl)imidazole-4-carboxamide + Fumarate  (cytosol)
   Genes: (IIO_RS26765 or WP_000610752.1) or (IIO_RS26765 or WP_000610752.1)

3. Phosphoribosylaminoimidazolecarboxamide Formyltransferase (AICART), EC 2.1.2.3
   10-Formyltetrahydrofolate + 5-Amino-1-(5-Phospho-D-ribosyl)imidazole-4-carboxamide <=> 5-Formamido-1-(5-phospho-D-ribosyl)imidazole-4-carboxamide + 5,6,7,8-Tetrahydrofolate  (cytosol)
   Genes: 1053230.3.5503_12.peg

4. IMP Cyclohydrolase (IMPC), EC 2.1.2.3, 3.5.4.10
   H2O + IMP <=> 5-Formamido-1-(5-phospho-D-ribosyl)imidazole-4-carboxamide  (cytosol)
   Genes: 1053230.3.5503_12.peg

5. Glutamine Phosphoribosyldiphosphate Amidotransferase (GLUPRT), EC 2.4.2.14
   L-glutamine + H2O + 5-Phospho-alpha-D-ribose 1-diphosphate => L-glutamate + Diphosphate + 5-Phospho-beta-D-ribosylamine  (cytosol)
   Genes: 1053230.3.5508.peg

6. phosphoribosylglycinamide synthetase (PRAGS), EC 6.3.4.13
   ATP + Glycine + 5-Phospho-beta-D-ribosylamine => ADP + N1-(5-Phospho-D-ribosyl)glycinamide + H+ + phosphate  (cytosol)
   Genes: 1053230.3.5502.peg

7. phosphoribosylglycinamide formyltransferase, irreversible (GARFTi), EC 2.1.2.2
   10-Formyltetrahydrofolate + N1-(5-Phospho-D-ribosyl)glycinamide => N2-Formyl-N1-(5-phospho-D-ribosyl)glycinamide + H+ + 5,6,7,8-Tetrahydrofolate  (cytosol)
   Genes: 1053230.3.5504_3.peg

8. Phosphoribosylformylglycinamidine Synthase (PRFGS), EC 6.3.5.3
   ATP + N2-Formyl-N1-(5-phospho-D-ribosyl)glycinamide + L-glutamine + H2O => ADP + 2-(Formamido)-N1-(5-phospho-D-ribosyl)acetamidine + L-glutamate + H+ + phosphate  (cytosol)
   Genes: 1053230.3.5509_5.peg or 1053230.3.5510_6.peg or 1053230.3.5511_7.peg

9. phosphoribosylaminoimidazole synthase (PRAIS), EC 6.3.3.1
   ATP + 2-(Formamido)-N1-(5-phospho-D-ribosyl)acetamidine => ADP + 5-amino-1-(5-phospho-D-ribosyl)imidazole + 2 H+ + phosphate  (cytosol)
   Genes: 1053230.3.5505_8.peg

10. Phosphoribosylaminoimidazole carboxylase (AIRC4), EC 4.1.1.21
   5-amino-1-(5-phospho-D-ribosyl)imidazole + ATP + Bicarbonate => 5-amino-1-(5-phospho-D-ribosyl)imidazole-4-carboxylate + ADP + H+ + phosphate  (cytosol)
   Genes: 1053230.3.5514_9.peg or 1053230.3.5515_22.peg

11. phosphoribosylaminoimidazolesuccinocarboxamide synthase (PRASCSi), EC 6.3.2.6
   5-amino-1-(5-phospho-D-ribosyl)imidazole-4-carboxylate + L-aspartate + ATP => (S)-2-[5-Amino-1-(5-phospho-D-ribosyl)imidazole-4-carboxamido]succinate + ADP + H+ + phosphate  (cytosol)
   Genes: 1053230.3.5512_10.peg

Genes: WP_000610752.1, IIO_RS26765, 1053230.3.5503_12.peg, 1053230.3.5514_9.peg, 1053230.3.5515_22.peg, 1053230.3.5504_3.peg, 1053230.3.5508.peg, 1053230.3.5502.peg, 1053230.3.5505_8.peg, 1053230.3.5512_10.peg, 1053230.3.5509_5.peg, 1053230.3.5510_6.peg, 1053230.3.5511_7.peg